Gut microbiome atlas model msp_0063: Taurine and hypotaurine metabolism
Organism: Bacteroides clarus (metagenomic species pangenome msp_0063)
4 reactions.
The model file names no subsystems; reactions are grouped by the subsystem or pathway that their identifiers have in BiGG, VMH, KEGG or MetaCyc, so a group may be only a fragment of its pathway.

reaction | equation | compartment | EC | gene rule | PMID
Acetyl-CoA:orthophosphate acetyltransferase | Phosphate + Acetyl-CoA + H+ <-> CoA + Acetylphosphate | cytosol | 2.3.1.8 | - | -
ATP:acetate phosphotransferase | ADP + Acetylphosphate -> ATP + Acetate + H+ | cytosol | 2.7.2.1, 2.7.2.15 | - | -
3-Sulfoalanine carboxy-lyase | H+ + L-Cysteate -> CO2 + Taurine | cytosol | 4.1.1.15, 4.1.1.29 | - | -
3-Sulfino-L-alanine carboxy-lyase | H+ + 3-Sulfinoalanine -> CO2 + Hypotaurine | cytosol | 4.1.1.15, 4.1.1.29 | - | -